378_genome (pavan-kumar-s/community_modelling): mannitol degradation II
Organism: an organism or community that the file does not name
3 reactions and 1 gene.

reaction | equation | compartment | EC | gene rule | PMID
ATP:D-mannose 6-phosphotransferase | ATP + D-Mannose -> H+ + ADP + D-mannose-6-phosphate | cytosol | 2.7.1.7 | NODE_3_459938_458976 | -
D-mannose-6-phosphate aldose-ketose-isomerase | D-mannose-6-phosphate <-> D-fructose-6-phosphate | cytosol | 5.3.1.8 | - | -
D-mannose-6-phosphate aldose-ketose-isomerase | D-mannose-6-phosphate <-> 6-O-phosphonato-beta-D-fructofuranose | cytosol | 5.3.1.8 | - | -